Putative Transporters in Gordonia terrae 3612
Subsystem of EMBL GEMs Gordonia terrae 3612, a genome-scale metabolic model of Gordonia terrae 3612. It holds 4 reactions and 1 gene.
The model file names no subsystems; reactions are grouped by the subsystem or pathway that their identifiers have in BiGG, VMH, KEGG or MetaCyc, so a group may be only a fragment of its pathway.

1. Cyanate transport via proton symport (CYNTt2)
   Cyanate [extracellular space] + H+ [extracellular space] -> Cyanate [cytosol] + H+ [cytosol]
   Genes: BCM27_RS21720 [WP_004022273_1]

2. D-glucarate transport via proton symport, reversible (GLCRt2r)
   D-Glucarate [extracellular space] + H+ [extracellular space] <-> D-Glucarate [cytosol] + H+ [cytosol]

3. 3-hydroxycinnamic acid transport via proton symport, reversible (HCINNMt2r)
   3-hydroxycinnamic acid [extracellular space] + H+ [extracellular space] <-> 3-hydroxycinnamic acid [cytosol] + H+ [cytosol]

4. 3-(3-hydroxyphenyl)propionate transport via proton symport, reversible (HPPPNt2r)
   3-(3-hydroxy-phenyl)propionate [extracellular space] + H+ [extracellular space] <-> 3-(3-hydroxy-phenyl)propionate [cytosol] + H+ [cytosol]